Gut microbiome atlas model msp_0752: Galactose metabolism
Organism: Ruminococcus sp. CAG:624 & UBA6407 & UBA4697 (metagenomic species pangenome msp_0752)
14 reactions.
The model file names no subsystems; reactions are grouped by the subsystem or pathway that their identifiers have in BiGG, VMH, KEGG or MetaCyc, so a group may be only a fragment of its pathway.

reaction | equation | compartment | EC | gene rule | PMID
rxn00214: UDPglucose 4-epimerase | UDP-glucose <-> UDP-galactose | cytosol | 5.1.3.2 | - | -
rxn00819: Galactosylglycerol galactohydrolase | H2O + Galactosylglycerol -> Glycerol + Galactose | cytosol | 3.2.1.22 | - | -
rxn00890: 1-alpha-D-Galactosyl-myo-inositol galactohydrolase | H2O + Galactinol -> Galactose + L-Inositol | cytosol | 3.2.1.22 | - | -
rxn00977: Epimelibiose galactohydrolase | H2O + Epimelibiose -> Galactose + D-Mannose | cytosol | 3.2.1.22 | - | -
rxn02093: Melibiitol galactohydrolase | H2O + Melibiitol -> Galactose + Sorbitol | cytosol | 3.2.1.22 | - | -
rxn02314: ATP:D-tagatose-6-phosphate 1-phosphotransferase | ATP + D-Tagatose 6-phosphate -> ADP + D-Tagatose 1,6-biphosphate | cytosol | 2.7.1.11, 2.7.1.144, 2.7.1.145, 2.7.1.56 | - | -
rxn02317: ITP:D-Tagatose 6-phosphate 1-phosphotransferase | ITP + D-Tagatose 6-phosphate <-> IDP + D-Tagatose 1,6-biphosphate | cytosol | 2.7.1.11 | - | -
rxn02315: CTP:D-Tagatose 6-phosphate 1-phosphotransferase | CTP + D-Tagatose 6-phosphate -> CDP + D-Tagatose 1,6-biphosphate | cytosol | 2.7.1.11 | - | -
rxn02316: UTP:D-Tagatose 6-phosphate 1-phosphotransferase | UTP + D-Tagatose 6-phosphate -> UDP + D-Tagatose 1,6-biphosphate | cytosol | 2.7.1.11 | - | -
rxn02596: a-galactosidase (stachyose) | H2O + Stachyose -> Galactose + Melitose | cytosol | 3.2.1.22 | - | -
rxn00818: Raffinose galactohydrolase | H2O + Melitose -> Sucrose + Galactose | cytosol | 3.2.1.22 | - | -
rxn00575: alpha-D-Glucoside glucohydrolase | H2O + Sucrose -> D-Glucose + D-Fructose | cytosol | 3.2.1.20, 3.2.1.26, 3.2.1.48 | - | -
rxn03838 | H2O + Manninotriose -> Galactose + Melibiose | cytosol | 3.2.1.22 | - | -
rxn00817: alpha-D-Glucoside glucohydrolase | H2O + Melibiose -> D-Glucose + Galactose | cytosol | 3.2.1.20, 3.2.1.22 | - | -